Entner-Doudoroff pathway I in an organism or community that the file does not name
Subsystem of output_orthofinder_from_sf301 (PaulineGHG/aucomana), a genome-scale metabolic model of an organism or community that the file does not name. It holds 6 reactions and 8 genes.

reaction | equation | compartment | EC | gene rule | PMID
2PGADEHYDRAT-RXN: enolase | 2-phospho-D-glycerate ⇌ H2O + phosphoenolpyruvate | cytosol | - | ECIAI1_2887 | -
PEPDEPHOS-RXN: pyruvate kinase I | H+ + phosphoenolpyruvate + ADP → ATP + pyruvate | cytosol | - | (ECIAI1_1927) or (ECIAI1_1728) | -
GAPOXNPHOSPHN-RXN: glyceraldehyde-3-phosphate dehydrogenase A | D-glyceraldehyde 3-phosphate + phosphate + NAD+ ⇌ H+ + 3-phospho-D-glyceroyl phosphate + NADH | cytosol | - | (ECIAI1_1843) or (ECIAI1_1411) | -
PHOSGLYPHOS-RXN: phosphoglycerate kinase | 3-phospho-D-glycerate + ATP ⇌ 3-phospho-D-glyceroyl phosphate + ADP | cytosol | - | ECIAI1_3046 | -
GLU6PDEHYDROG-RXN: glucose-6-phosphate dehydrogenase | D-glucopyranose 6-phosphate + NADP+ → 6-phospho D-glucono-1,5-lactone + NADPH + H+ | cytosol | - | ECIAI1_1925 | -
RXN-15513: phosphoglyceromutase 1 | 2-phospho-D-glycerate ⇌ 3-phospho-D-glycerate | cytosol | - | ECIAI1_0723 | -

Genes: ECIAI1_2887, ECIAI1_1843, ECIAI1_1411, ECIAI1_1925, ECIAI1_1927, ECIAI1_1728, ECIAI1_3046, ECIAI1_0723